Nucleotide salvage pathway in Lachnospiraceae bacterium 5 1 57FAA
Subsystem of AGORA2 Lachnospiraceae bacterium 5 1 57FAA, a genome-scale metabolic model of Lachnospiraceae bacterium 5 1 57FAA, version 2.01. It holds 4 reactions and 3 genes.
Reactions are grouped by the subsystem they have in other AGORA2 strains.

- Adenine + 5-Phospho-alpha-D-ribose 1-diphosphate → AMP + Diphosphate in the cytoplasm. Adenine Phosphoribosyltransferase (EC 2.4.2.7, 2.4.2.8), encoded by HMPREF0993_RS06895.
- Guanine + 5-Phospho-alpha-D-ribose 1-diphosphate → GMP + Diphosphate in the cytoplasm. Guanine Phosphoribosyltransferase (EC 2.4.2.22, 2.4.2.7, 2.4.2.8), encoded by HMPREF0993_RS09530.
- Hypoxanthine + 5-Phospho-alpha-D-ribose 1-diphosphate → IMP + Diphosphate in the cytoplasm. Hypoxanthine Phosphoribosyltransferase (Hypoxanthine) (EC 2.4.2.8), encoded by HMPREF0993_RS09530.
- 5-Phospho-alpha-D-ribose 1-diphosphate + uracil → Diphosphate + UMP in the cytoplasm. uracil phosphoribosyltransferase (EC 2.4.2.9), encoded by HMPREF0993_RS04860 and unknown gene.

Genes: HMPREF0993_RS06895, HMPREF0993_RS09530, HMPREF0993_RS04860